One subsystem of filtered-Reactions.tbl (DriesClose/Validation-PaRMMoSaHN), a genome-scale metabolic model of an organism or community that the file does not name: 5 reactions and 3 genes.

- L-Serine → Pyruvate + NH3 in the cytosol. L-serine ammonia-lyase (EC 4.3.1.17, 4.2.1.13), encoded by OCPOBL_05135.
- L-Serine ⇌ H2O + Dehydroalanine in the cytosol. L-Serine hydro-lyase (deaminating) (EC 4.3.1.17, 4.2.1.13), encoded by OCPOBL_05135.
- H2O + Dehydroalanine → Pyruvate + NH3 in the cytosol. 2-Aminoacrylate aminohydrolase (EC 4.3.1.17, 4.2.1.13), encoded by OCPOBL_05135.
- H2O + Glycine + 5-10-Methylenetetrahydrofolate ⇌ L-Serine + Tetrahydrofolate in the cytosol. 5,10-Methylenetetrahydrofolate:glycine hydroxymethyltransferase (EC 2.1.2.1), encoded by OCPOBL_23760 or OCPOBL_26930.
- L-Serine + H4MPT → H2O + Glycine + 5,10-Methylenetetrahydromethanopterin in the cytosol. 5,10-methylenetetrahydromethanopterin:glycine hydroxymethyltransferase (EC 2.1.2.1), encoded by OCPOBL_23760 or OCPOBL_26930. Closed in the default model.

Genes: OCPOBL_05135, OCPOBL_23760, OCPOBL_26930

Subsystem: glycine betaine degradation III